One subsystem of Lactobacillus plantarum strain Nizo2831 (Tjmoutinho/Lactobacillus), a genome-scale metabolic model of Lactiplantibacillus plantarum: 6 reactions and 5 genes.
The model file names no subsystems; reactions are grouped by the subsystem or pathway that their identifiers have in BiGG, VMH, KEGG or MetaCyc, so a group may be only a fragment of its pathway.

- H2O + Taurochenodeoxycholate <-> Taurine + Chenodiol in the cytosol. chenodeoxycholoyltaurine amidohydrolase (EC 3.5.1.24, 3.5.1.74), encoded by 1590_._217_._peg_._2872.
- H2O + Taurocholate <-> Taurine + Cholate in the cytosol. Taurocholate amidohydrolase (EC 3.5.1.24), encoded by 1590_._217_._peg_._2872.
- H2O + Glycocholate <-> Glycine + Cholate in the cytosol. Glycocholate amidohydrolase (EC 3.5.1.24), encoded by 1590_._217_._peg_._2872.
- H2O + Glycochenodeoxycholate <-> Glycine + Chenodiol in the cytosol. Glycochenodeoxycholate amidohydrolase (EC 3.5.1.24), encoded by 1590_._217_._peg_._2872.
- Propionyl-CoA + Choloyl-CoA <-> CoA + 3alpha,7alpha,12alpha-Trihydroxy-5beta-24-oxocholestanoyl-CoA in the cytosol. 3alpha,7alpha,12alpha-trihydroxy-5beta-cholanoyl-CoA:propanoyl-CoA C-acyltransferase (EC 2.3.1.176), encoded by 1590_._217_._peg_._1016 or 1590_._217_._peg_._2624 or 1590_._217_._peg_._2717 or 1590_._217_._peg_._531.
- Propionyl-CoA + Chenodeoxycholoyl-CoA <-> CoA + 3alpha,7alpha-Dihydroxy-5beta-24-oxocholestanoyl-CoA in the cytosol. Propanoyl-CoA:acetyl-CoA C-acyltransferase (EC 2.3.1.176), encoded by 1590_._217_._peg_._1016 or 1590_._217_._peg_._2624 or 1590_._217_._peg_._2717 or 1590_._217_._peg_._531.

Subsystem: Primary bile acid biosynthesis